AGORA2 Bacillus cereus MSX A12: Heme synthesis
Organism: Bacillus cereus MSX A12
10 reactions and 16 genes.

1. glutamate-1-semialdehyde aminotransferase (G1SAT), EC 5.4.3.8
   L-Glutamate 1-semialdehyde <-> 5-Amino-4-oxopentanoate  (cytosol)
   Genes: II7_RS18450 or II7_RS19840

2. Porphobilinogen Synthase (PPBNGS), EC 4.2.1.24
   2 5-Amino-4-oxopentanoate -> 2 H2O + H+ + Porphobilinogen  (cytosol)
   Genes: II7_RS19845

3. Hydroxymethylbilane Synthase (HMBS), EC 2.5.1.61, 4.3.1.8
   H2O + 4 Porphobilinogen -> Hydroxymethylbilane + 4 Ammonium  (cytosol)
   Genes: II7_RS19855

4. Uroporphyrinogen-Iii Synthase (UPP3S), EC 4.2.1.75
   Hydroxymethylbilane -> H2O + Uroporphyrinogen III  (cytosol)
   Genes: (II7_RS10605 or II7_RS19850 or WP_000992370.1) or (WP_000598128.1 or II7_RS09820)

5. Uroporphyrinogen Decarboxylase (Uroporphyrinogen Iii) (UPPDC1), EC 4.1.1.37
   4 H+ + Uroporphyrinogen III -> 4 CO2 + Coproporphyrinogen III  (cytosol)
   Genes: II7_RS15670

6. Coproporphyrinogen Oxidase (O2 Required) (CPPPGO), EC 1.3.3.3
   Coproporphyrinogen III + 2 H+ + O2 -> 2 CO2 + 2 H2O + Protoporphyrinogen IX  (cytosol)
   Genes: II7_RS19130

7. protoporphyrin hydrolase (PPPH), EC 1.3.3.4
   3 O2 + 2 Protoporphyrinogen IX -> 6 H2O + 2 Protoporphyrin  (cytosol)
   Genes: II7_RS09495 or II7_RS15660

8. Ferrochelatase, Cytosol (FCLTc)
   Fe2+ + Protoporphyrin -> 2 H+ + Protoheme  (cytosol)
   Genes: II7_RS15260 or II7_RS15665

9. Heme O synthase (HEMEOS), EC 2.5.1.-
   Farnesyl diphosphate + H2O + Protoheme -> Heme O + Diphosphate  (cytosol)
   Genes: II7_RS01635

10. uroporphyrinogen decarboxylase (uroporphyrinogen I) (UPPDC2b), EC 4.1.1.37
   UroporphyrinogenI + 4 H+ -> 4 CO2 + Coproporphyrinogen I  (cytosol)
   Genes: II7_RS15670

Genes: II7_RS19130, II7_RS15260, II7_RS15665, II7_RS18450, II7_RS19840, II7_RS01635, II7_RS19855, II7_RS19845, II7_RS09495, II7_RS15660, II7_RS10605, II7_RS19850, WP_000992370.1, WP_000598128.1, II7_RS09820, II7_RS15670